# Arginine and proline metabolism - Erythrobacter litoralis HTCC2594
KEGG pathway eli00330
Organism: Erythrobacter litoralis HTCC2594 (Prokaryotes > Bacteria > Alphaproteobacteria > Erythrobacter)
Projected from a reference pathway through KEGG orthologs, so not all of it need apply to this organism.
Class: Metabolism > Amino acid metabolism

Proline biosynthesis, glutamate => proline (module M00015, complete in this genome)
1. L-Glutamate => L-Glutamyl 5-phosphate. ATP + L-Glutamate <=> ADP + L-Glutamyl 5-phosphate (R00239, EC 2.7.2.11). Catalysed by glutamate 5-kinase: ELI_01860, ELI_07235.
2. L-Glutamyl 5-phosphate => L-Glutamate 5-semialdehyde. L-Glutamate 5-semialdehyde + Orthophosphate + NADP+ <=> L-Glutamyl 5-phosphate + NADPH + H+ (R03313, EC 1.2.1.41). Catalysed by glutamate-5-semialdehyde dehydrogenase: ELI_07240.
3. L-Glutamate 5-semialdehyde <=> (S)-1-Pyrroline-5-carboxylate. L-Glutamate 5-semialdehyde <=> (S)-1-Pyrroline-5-carboxylate + H2O (R03314). Non-enzymatic.
4. (S)-1-Pyrroline-5-carboxylate <=> L-Proline. L-Proline + NADP+ <=> (S)-1-Pyrroline-5-carboxylate + NADPH + H+ (R01251, EC 1.5.1.2). Catalysed by pyrroline-5-carboxylate reductase: ELI_01840.

Proline degradation, proline => glutamate (module M00970, complete in this genome)
1. L-Proline => (S)-1-Pyrroline-5-carboxylate. L-Proline + Quinone <=> (S)-1-Pyrroline-5-carboxylate + Hydroquinone (R01253, EC 1.5.5.2). Catalysed by RHH-type transcriptional regulator, proline utilization regulon repressor / proline dehydrogenase / delta 1-pyrroline-5-carboxylate dehydrogenase: ELI_11465.
2. (S)-1-Pyrroline-5-carboxylate <=> L-Glutamate 5-semialdehyde. L-Glutamate 5-semialdehyde <=> (S)-1-Pyrroline-5-carboxylate + H2O (R03314). Non-enzymatic.
3. L-Glutamate 5-semialdehyde => L-Glutamate. L-Glutamate 5-semialdehyde + NADP+ + H2O <=> L-Glutamate + NADPH + H+ (R13148, EC 1.2.1.88). Catalysed by RHH-type transcriptional regulator, proline utilization regulon repressor / proline dehydrogenase / delta 1-pyrroline-5-carboxylate dehydrogenase: ELI_11465.

Arginine succinyltransferase pathway, arginine => glutamate (module M00879, partly present)
1. L-Arginine => N2-Succinyl-L-arginine. Succinyl-CoA + L-Arginine <=> CoA + N2-Succinyl-L-arginine (R00832, EC 2.3.1.109). Catalysed by arginine N-succinyltransferase: ELI_08920.
2. N2-Succinyl-L-arginine => N2-Succinyl-L-ornithine. N2-Succinyl-L-arginine + 2 H2O <=> N2-Succinyl-L-ornithine + CO2 + 2 Ammonia (R04189, EC 3.5.3.23). Catalysed by succinylarginine dihydrolase: ELI_08925.
3. N2-Succinyl-L-ornithine => N-Succinyl-L-glutamate 5-semialdehyde. Reaction R04217. No gene is listed for this step.
4. N-Succinyl-L-glutamate 5-semialdehyde => N-Succinyl-L-glutamate. N-Succinyl-L-glutamate 5-semialdehyde + NAD+ + H2O <=> N-Succinyl-L-glutamate + NADH + H+ (R05049, EC 1.2.1.71). Catalysed by succinylglutamic semialdehyde dehydrogenase: ELI_02870.
5. N-Succinyl-L-glutamate => L-Glutamate. Reaction R00411. No gene is listed for this step.

Further reactions
- (S)-1-Pyrroline-5-carboxylate <=> L-Proline. L-Proline + NAD+ <=> (S)-1-Pyrroline-5-carboxylate + NADH + H+ (R01248, EC 1.5.1.2). Catalysed by pyrroline-5-carboxylate reductase: ELI_01840.
- L-Ornithine => Putrescine. L-Ornithine <=> Putrescine + CO2 (R00670, EC 4.1.1.17). Catalysed by ornithine decarboxylase: ELI_04745.
- 4-Guanidinobutanamide => 4-Guanidinobutanoate. 4-Guanidinobutanamide + H2O <=> 4-Guanidinobutanoate + Ammonia (R03180, EC 3.5.1.4). Catalysed by amidase: ELI_01120, ELI_08020.
- Agmatine => N-Carbamoylputrescine. Agmatine + H2O <=> N-Carbamoylputrescine + Ammonia (R01416, EC 3.5.3.12). Catalysed by agmatine deiminase: ELI_12350.
- N-Carbamoylputrescine => Putrescine. N-Carbamoylputrescine + H2O <=> Putrescine + CO2 + Ammonia (R01152, EC 3.5.1.53). Catalysed by N-carbamoylputrescine amidase: ELI_11275.
- Carboxyspermidine => Spermidine. Carboxyspermidine <=> Spermidine + CO2 (R09081, EC 4.1.1.96). Catalysed by carboxynorspermidine decarboxylase: ELI_04730.
- Agmatine => N1-[(S)-3-amino-3-carboxypropyl]agmatine. N1-[(S)-3-amino-3-carboxypropyl]agmatine + NADP+ + H2O <=> Agmatine + L-Aspartate 4-semialdehyde + NADPH + H+ (R13291, EC 1.5.1.55). Catalysed by carboxyaminopropylagmatine dehydrogenase: ELI_04720.
- N1-[(S)-3-amino-3-carboxypropyl]agmatine => N1-(3-Aminopropyl)agmatine. N1-[(S)-3-amino-3-carboxypropyl]agmatine <=> N1-(3-Aminopropyl)agmatine + CO2 (R13284, EC 4.1.1.127). Catalysed by carboxyaminopropylagmatine decarboxylase: ELI_04730.
- L-Glutamate 5-semialdehyde => L-Glutamate. L-Glutamate 5-semialdehyde + NAD+ + H2O <=> L-Glutamate + NADH + H+ (R00245, EC 1.2.1.88). Catalysed by RHH-type transcriptional regulator, proline utilization regulon repressor / proline dehydrogenase / delta 1-pyrroline-5-carboxylate dehydrogenase: ELI_11465.
- (S)-1-Pyrroline-5-carboxylate => L-Glutamate. (S)-1-Pyrroline-5-carboxylate + NAD+ + 2 H2O <=> L-Glutamate + NADH + H+ (R00707, EC 1.2.1.88). Catalysed by RHH-type transcriptional regulator, proline utilization regulon repressor / proline dehydrogenase / delta 1-pyrroline-5-carboxylate dehydrogenase: ELI_11465.
- L-Proline => Hydroxyproline. L-Proline + 2-Oxoglutarate + Oxygen <=> Hydroxyproline + Succinate + CO2 (R01252, EC 1.14.11.2). Catalysed by prolyl 4-hydroxylase: ELI_02985, ELI_03845.
- L-1-Pyrroline-3-hydroxy-5-carboxylate => Hydroxyproline. Hydroxyproline + NAD+ <=> L-1-Pyrroline-3-hydroxy-5-carboxylate + NADH + H+ (R03291, EC 1.5.1.2). Catalysed by pyrroline-5-carboxylate reductase: ELI_01840.
- L-1-Pyrroline-3-hydroxy-5-carboxylate => Hydroxyproline. Hydroxyproline + NADP+ <=> L-1-Pyrroline-3-hydroxy-5-carboxylate + NADPH + H+ (R03293, EC 1.5.1.2). Catalysed by pyrroline-5-carboxylate reductase: ELI_01840.
- L-4-Hydroxyglutamate semialdehyde => L-erythro-4-Hydroxyglutamate. L-erythro-4-Hydroxyglutamate + NADH + H+ <=> L-4-Hydroxyglutamate semialdehyde + NAD+ + H2O (R05051, EC 1.2.1.88). Catalysed by RHH-type transcriptional regulator, proline utilization regulon repressor / proline dehydrogenase / delta 1-pyrroline-5-carboxylate dehydrogenase: ELI_11465.
- L-1-Pyrroline-3-hydroxy-5-carboxylate => L-erythro-4-Hydroxyglutamate. L-1-Pyrroline-3-hydroxy-5-carboxylate + NAD+ + 2 H2O <=> L-erythro-4-Hydroxyglutamate + NADH + H+ (R04444, EC 1.2.1.88). Catalysed by RHH-type transcriptional regulator, proline utilization regulon repressor / proline dehydrogenase / delta 1-pyrroline-5-carboxylate dehydrogenase: ELI_11465.
- L-1-Pyrroline-3-hydroxy-5-carboxylate => L-erythro-4-Hydroxyglutamate. L-1-Pyrroline-3-hydroxy-5-carboxylate + NADP+ + 2 H2O <=> L-erythro-4-Hydroxyglutamate + NADPH + H+ (R04445, EC 1.2.1.88). Catalysed by RHH-type transcriptional regulator, proline utilization regulon repressor / proline dehydrogenase / delta 1-pyrroline-5-carboxylate dehydrogenase: ELI_11465.
- Peptide => L-Proline. Peptide + H2O <=> L-Proline + Peptide (R00135, EC 3.4.11.5). Catalysed by proline iminopeptidase: ELI_06495.
- Carboxynorspermidine => Norspermidine. Carboxynorspermidine <=> Norspermidine + CO2 (R09082, EC 4.1.1.96). Catalysed by carboxynorspermidine decarboxylase: ELI_04730.

Compounds on the reference map, across all species
Peptide; S-Adenosyl-L-methionine; Pyruvate; L-Glutamate; Glyoxylate; L-Arginine; L-Ornithine; Urea; Putrescine; L-Proline; Agmatine; Sarcosine; p-Coumaroyl-CoA; Creatine; Spermidine; 4-Aminobutanoate; Feruloyl-CoA; 5-Aminopentanoate; N-Carbamoylputrescine; L-Aspartate 4-semialdehyde; Nitric oxide; 4-Aminobutyraldehyde; Guanidinoacetate; Spermine; D-Proline; Creatinine; Homocarnosine; 1,3-Diaminopropane; 4-Guanidinobutanoate; N-Carbamoylsarcosine; 5-Amino-2-oxopentanoic acid; S-Adenosylmethioninamine; Hydroxyproline; L-Glutamate 5-semialdehyde; N-Acetyl-L-glutamate 5-semialdehyde; Nopaline; Phosphocreatine; N-Methylhydantoin; 4-Guanidinobutanal; N-Acetylputrescine; 4-Acetamidobutanoate; 4-Guanidinobutanamide; Phosphoguanidinoacetate; L-Glutamyl 5-phosphate; N2-Succinyl-L-arginine; Norspermidine; N2-Succinyl-L-ornithine; 1-Pyrroline-2-carboxylate; 5-Guanidino-2-oxopentanoate; (S)-1-Pyrroline-5-carboxylate; Octopine; L-1-Pyrroline-3-hydroxy-5-carboxylate; trans-3-Hydroxy-L-proline; N-Succinyl-L-glutamate; N-Succinyl-L-glutamate 5-semialdehyde; N(omega)-Hydroxyarginine; N4-Acetylaminobutanal; L-4-Hydroxyglutamate semialdehyde; L-Arginine phosphate; (4R)-4-Hydroxy-2-oxoglutarate; L-erythro-4-Hydroxyglutamate; Feruloylputrescine; gamma-L-Glutamylputrescine; gamma-Glutamyl-gamma-aminobutyraldehyde; 4-(L-gamma-Glutamylamino)butanoate; Carboxyspermidine; Carboxynorspermidine; p-Coumaroylputrescine; cis-3-Hydroxy-L-proline; N1-(3-Aminopropyl)agmatine; N1-[(S)-3-amino-3-carboxypropyl]agmatine

Modules complete in this genome
- Proline biosynthesis, glutamate => proline (M00015)
- Proline degradation, proline => glutamate (M00970)

Related pathways
- Citrate cycle (TCA cycle); Arginine biosynthesis; Alanine, aspartate and glutamate metabolism; Glycine, serine and threonine metabolism; Cysteine and methionine metabolism; Lysine degradation; beta-Alanine metabolism; D-Amino acid metabolism; Glutathione metabolism; Glyoxylate and dicarboxylate metabolism; Butanoate metabolism; Pantothenate and CoA biosynthesis
